Alternate Carbon Metabolism in Escherichia coli str. K-12 substr. MG1655
Subsystem of 1505 (RamanLab/minRerouting), a genome-scale metabolic model of Escherichia coli str. K-12 substr. MG1655. It holds 233 reactions and 231 genes.

1. Phosphopentomutase, EC 5.4.2, 5.4.2.2, 5.4.2.7
   Alpha-D-Ribose 1-phosphate <-> Alpha-D-Ribose 5-phosphate  (cytosol)
   Genes: deoB

2. Ribose 5-phosphate phosphatase
   Alpha-D-Ribose 5-phosphate + H2O -> D-Ribose + Phosphate  (cytosol)
   Genes: ybiV or yqaB or umpH or hxpA or yidA

3. Ribokinase, EC 2.7.1.15
   D-Ribose + ATP -> H+ + Alpha-D-Ribose 5-phosphate + ADP  (cytosol)
   Genes: rbsK

4. Arabinose-5-phosphate isomerase, EC 5.3.1.13
   D-Ribulose 5-phosphate <-> D-Arabinose 5-phosphate  (cytosol)
   Genes: kdsD or gutQ

5. L-rhamnose isomerase, EC 5.3.1.14
   L-Rhamnose <-> L-Rhamnulose  (cytosol)
   Genes: rhaA

6. Rhamnulokinase, EC 2.7.1.5
   ATP + L-Rhamnulose -> H+ + ADP + L-Rhamnulose 1-phosphate  (cytosol)
   Genes: rhaB

7. Rhamnulose-1-phosphate aldolase, EC 4.1.2.19
   L-Rhamnulose 1-phosphate <-> Dihydroxyacetone phosphate + L-Lactaldehyde  (cytosol)
   Genes: rhaD

8. Tagatose-bisphosphate aldolase, EC 4.1.2.40
   D-Tagatose 1,6-biphosphate <-> Dihydroxyacetone phosphate + Glyceraldehyde 3-phosphate  (cytosol)
   Genes: (kbaZ and kbaY) or (gatZ and gatY)

9. L-fuculose 1-phosphate aldolase, EC 4.1.2.17
   L-Fuculose 1-phosphate <-> Dihydroxyacetone phosphate + L-Lactaldehyde  (cytosol)
   Genes: ygbL or fucA

10. Alkaline phosphatase, EC 3.1.3, 3.1.3.1, 3.1.3.2
   Dihydroxyacetone phosphate + H2O -> Phosphate + Dihydroxyacetone  (cytosol)
   Genes: yqaB

11. Dihydroxyacetone phosphotransferase, EC 2.7.1.121
   Phosphoenolpyruvate + Dihydroxyacetone -> Dihydroxyacetone phosphate + Pyruvate  (cytosol)
   Genes: dhaK and dhaM and ptsI and ptsH and dhaL

12. 2-dehydro-3-deoxy-6-phosphogalactonate aldolase, EC 4.1.2.21, 4.1.2.55
   2-Dehydro-3-deoxy-D-galactonate 6-phosphate <-> Glyceraldehyde 3-phosphate + Pyruvate  (cytosol)
   Genes: dgoA

13. Glyceraldehyde-3-phosphate phosphatase
   Glyceraldehyde 3-phosphate + H2O -> D-Glyceraldehyde + Phosphate  (cytosol)
   Genes: hxpB

14. Alcohol dehydrogenase (glycerol), EC 1.1.1.21, 1.1.1.72
   H+ + D-Glyceraldehyde + NADH <-> NAD+ + Glycerol  (cytosol)
   Genes: adhP or adhE

15. Glycerol kinase, EC 2.7.1.30
   ATP + Glycerol -> H+ + Glycerol 3-phosphate + ADP  (cytosol)
   Genes: glpK

16. Glycerol-3-phosphatase, EC 3.1.3.2, 3.1.3.21
   Glycerol 3-phosphate + H2O -> Phosphate + Glycerol  (cytosol)
   Genes: ybiV or umpH

17. Glycerol dehydrogenase, EC 1.1.1.6
   NAD+ + Glycerol -> H+ + Dihydroxyacetone + NADH  (cytosol)
   Genes: gldA

18. Glycerol-3-phosphate dehydrogenase (NADP), EC 1.1.1.94
   Glycerol 3-phosphate + NADP+ -> H+ + Dihydroxyacetone phosphate + NADPH  (cytosol)
   Genes: gpsA Closed in the default model.

19. Methylisocitrate lyase, EC 4.1.3.30
   Methylisocitrate <-> Succinate + Pyruvate  (cytosol)
   Genes: prpB

20. 2-dehydro-3-deoxy-D-arabinonate Aldolase
   2-dehydro-3-deoxy-D-arabinonate <-> Pyruvate + Glycolaldehyde  (cytosol)
   Genes: yjhH or yagE

21. 2-keto-3-deoxy-L-rhamnonate aldolase
   2-dehydro-3-deoxy-L-rhamnonate <-> L-Lactaldehyde + Pyruvate  (cytosol)
   Genes: yfaU

22. Lacaldehyde reductase (S-propane-1,2-diol forming), EC 1.1.1.77
   H+ + L-Lactaldehyde + NADH <-> NAD+ + (S)-Propane-1,2-diol  (cytosol)
   Genes: fucO

23. Lactaldehyde dehydrogenase, EC 1.2.1.22
   NAD+ + L-Lactaldehyde + H2O -> 2 H+ + L-Lactate + NADH  (cytosol)
   Genes: aldA

24. Lacaldehyde reductase (S-propane-1,2-diol forming)
   H+ + L-Lactaldehyde + NADPH -> NADP+ + (S)-Propane-1,2-diol  (cytosol)
   Genes: yahK

25. Propanoyl-CoA: succinate CoA-transferase, EC 2.8.3.1
   Propanoyl-CoA + Succinate -> Propionate (n-C3:0) + Succinyl-CoA  (cytosol)
   Genes: scpC

26. Acetate-CoA ligase (ADP-forming), EC 6.2.1.13
   ATP + Propionate (n-C3:0) + CoA -> ADP + Phosphate + Propanoyl-CoA  (cytosol)
   Genes: acs or prpE

27. Phosphate acetyltransferase, EC 2.3.1.222, 2.3.1.8
   Phosphate + Propanoyl-CoA -> Propanoyl phosphate + CoA  (cytosol)
   Genes: pta

28. Propionate kinase, EC 2.7.2.15
   Propanoyl phosphate + ADP <-> ATP + Propionate (n-C3:0)  (cytosol)
   Genes: tdcD

29. 2-methylcitrate synthase, EC 2.3.3.5
   Propanoyl-CoA + H2O + Oxaloacetate -> H+ + 2-Methylcitrate + CoA  (cytosol)
   Genes: prpC

30. 2-methylcitrate dehydratase, EC 4.2.1.79
   2-Methylcitrate -> Cis-2-Methylaconitate + H2O  (cytosol)
   Genes: prpD

31. 2-methylisocitrate dehydratase, EC 4.2.1.99
   Cis-2-Methylaconitate + H2O <-> Methylisocitrate  (cytosol)
   Genes: acnB

32. Propanoyl-CoA:NADP+ 2-oxidoreductase, EC 1.3.1.-, 1.3.1.84
   Propanoyl-CoA + NADP+ <-> H+ + NADPH + Propenoyl-CoA  (cytosol)
   Genes: yhdH

33. Methylmalonyl-CoA mutase
   Succinyl-CoA -> (S)-Methylmalonyl-CoA  (cytosol)
   Genes: scpA

34. Methylmalonyl-CoA decarboxylase, EC 4.1.1.41, 4.1.1.9
   H+ + (S)-Methylmalonyl-CoA -> Propanoyl-CoA + CO2  (cytosol)
   Genes: scpB

35. D-mannonate hydrolyase, EC 4.2.1.8
   D-Mannonate -> 2-Dehydro-3-deoxy-D-gluconate + H2O  (cytosol)
   Genes: uxuA

36. 2-dehydro-3-deoxygluconokinase, EC 2.7.1.178, 2.7.1.45
   2-Dehydro-3-deoxy-D-gluconate + ATP -> H+ + ADP + 2-Dehydro-3-deoxy-D-gluconate 6-phosphate  (cytosol)
   Genes: kdgK

37. Altronate hydrolase, EC 4.2.1.7
   D-Altronate -> 2-Dehydro-3-deoxy-D-gluconate + H2O  (cytosol)
   Genes: uxaA

38. Phosphomannomutase, EC 5.4.2.8
   D-Mannose 1-phosphate <-> D-Mannose 6-phosphate  (cytosol)
   Genes: cpsG

39. Mannose-6-phosphate isomerase, EC 5.3.1.8
   D-Mannose 6-phosphate <-> D-Fructose 6-phosphate  (cytosol)
   Genes: manA

40. Sorbitol-6-phosphate dehydrogenase, EC 1.1.1.140
   NAD+ + D-Sorbitol 6-phosphate <-> H+ + D-Fructose 6-phosphate + NADH  (cytosol)
   Genes: srlD

41. Mannitol-1-phosphate 5-dehydrogenase, EC 1.1.1.17
   NAD+ + D-Mannitol 1-phosphate <-> H+ + D-Fructose 6-phosphate + NADH  (cytosol)
   Genes: mtlD

42. D-fructose 6-phosphate phosphatase
   H2O + D-Fructose 6-phosphate -> D-Fructose + Phosphate  (cytosol)
   Genes: ybiV or yidA or yqaB or hxpA or yigL

43. Hexokinase (D-fructose:ATP), EC 2.7.1.1, 2.7.1.4
   D-Fructose + ATP -> H+ + ADP + D-Fructose 6-phosphate  (cytosol)
   Genes: mak

44. Allulose 6-phosphate epimerase, EC 5.1.3, 5.1.3.-
   Allulose 6-phosphate <-> D-Fructose 6-phosphate  (cytosol)
   Genes: alsE

45. Xylose isomerase, EC 5.3.1.5
   D-Glucose <-> D-Fructose  (cytosol)
   Genes: xylA

46. Mannose 6-phosphate phosphatase
   H2O + D-Mannose 6-phosphate -> Phosphate + D-Mannose  (cytosol)
   Genes: ybiV or hxpB or yidA or yigL

47. Hexokinase (D-mannose:ATP), EC 2.7.1.1, 2.7.1.7
   ATP + D-Mannose -> H+ + ADP + D-Mannose 6-phosphate  (cytosol)

48. UDPglucose 4-epimerase, EC 5.1.3.2
   UDPglucose <-> UDPgalactose  (cytosol)
   Genes: galE

49. UDPglucose--hexose-1-phosphate uridylyltransferase, EC 2.7.7.12
   Alpha-D-Galactose 1-phosphate + UDPglucose <-> UDPgalactose + D-Glucose 1-phosphate  (cytosol)
   Genes: galT

50. Maltodextrin phosphorylase (maltohexaose), EC 2.4.1.1
   Phosphate + Maltohexaose <-> D-Glucose 1-phosphate + Maltopentaose  (cytosol)
   Genes: malP

51. Phosphoglucomutase, EC 5.4.2.2, 5.4.2.5, 5.4.2.8
   D-Glucose 1-phosphate <-> D-Glucose 6-phosphate  (cytosol)
   Genes: yqaB or pgm or ycjU

52. Alpha,alpha-trehalose-phosphate synthase (UDP-forming), EC 2.4.1.15
   UDPglucose + D-Glucose 6-phosphate -> H+ + Alpha,alpha'-Trehalose 6-phosphate + UDP  (cytosol)
   Genes: otsA

53. Trehalose-6-phosphate hydrolase, EC 3.2.1.122, 3.2.1.93
   H2O + Alpha,alpha'-Trehalose 6-phosphate -> D-Glucose + D-Glucose 6-phosphate  (cytosol)
   Genes: treC

54. Fructoselysine phosphate deglycase
   Fructoselysine Phosphate + H2O <-> L-Lysine + D-Glucose 6-phosphate  (cytosol)
   Genes: frlB

55. D-glucose O-acetyltransferase, EC 2.3.1.79
   Acetyl-CoA + D-Glucose <-> 6-Acetyl-D-glucose + CoA  (cytosol)
   Genes: maa

56. Trehalose-phosphatase, EC 3.1.3.12
   H2O + Alpha,alpha'-Trehalose 6-phosphate -> Phosphate + Trehalose  (cytosol)
   Genes: otsB

57. Alpha,alpha-trehalase, EC 3.2.1.28
   Trehalose + H2O -> 2 D-Glucose  (cytosol)
   Genes: treF

58. Maltodextrin phosphorylase (maltoheptaose), EC 2.4.1.1
   Phosphate + Maltoheptaose <-> D-Glucose 1-phosphate + Maltohexaose  (cytosol)
   Genes: malP

59. Maltodextrin phosphorylase (maltopentaose), EC 2.4.1.1
   Phosphate + Maltopentaose <-> D-Glucose 1-phosphate + Maltotetraose  (cytosol)
   Genes: malP

60. Maltodextrin glucosidase (maltotetraose)
   Maltotetraose + H2O -> D-Glucose + Maltotriose  (cytosol)
   Genes: malZ

61. Amylomaltase (maltotriose), EC 2.4.1.25
   Maltose + Maltotriose -> D-Glucose + Maltotetraose  (cytosol)
   Genes: malQ

62. Amylomaltase (maltotetraose), EC 2.4.1.25
   Maltose + Maltotetraose -> D-Glucose + Maltopentaose  (cytosol)
   Genes: malQ

63. Maltodextrin glucosidase (maltopentaose), EC 3.2.1.20, 3.2.1.74
   Maltopentaose + H2O -> D-Glucose + Maltotetraose  (cytosol)
   Genes: malZ

64. Amylomaltase (maltopentaose), EC 2.4.1.25
   Maltose + Maltopentaose -> D-Glucose + Maltohexaose  (cytosol)
   Genes: malQ

65. Maltodextrin glucosidase (maltohexaose), EC 3.2.1.20
   Maltohexaose + H2O -> D-Glucose + Maltopentaose  (cytosol)
   Genes: malZ

66. Amylomaltase (maltohexaose), EC 2.4.1.25
   Maltose + Maltohexaose -> D-Glucose + Maltoheptaose  (cytosol)
   Genes: malQ

67. Maltodextrin glucosidase (maltoheptaose), EC 3.2.1.20
   H2O + Maltoheptaose -> D-Glucose + Maltohexaose  (cytosol)
   Genes: malZ

68. Maltodextrin glucosidase (maltotriose), EC 3.2.1.20
   H2O + Maltotriose -> Maltose + D-Glucose  (cytosol)
   Genes: malZ

69. Maltose O-acetyltransferase, EC 2.3.1.79
   Acetyl-CoA + Maltose <-> Acetyl-maltose + CoA  (cytosol)
   Genes: maa

70. B-galactosidase, EC 3.2.1.108, 3.2.1.23
   Lactose + H2O -> D-Glucose + D-Galactose  (cytosol)
   Genes: lacZ

71. Galactokinase, EC 2.7.1.6
   ATP + D-Galactose <-> H+ + ADP + Alpha-D-Galactose 1-phosphate  (cytosol)
   Genes: galK

72. Xylose isomerase, EC 5.3.1.5
   D-Xylose <-> D-Xylulose  (cytosol)
   Genes: xylA

73. Xylulokinase, EC 2.7.1.17
   D-Xylulose + ATP -> H+ + D-Xylulose 5-phosphate + ADP  (cytosol)
   Genes: araB or xylB

74. L-ribulose-phosphate 4-epimerase, EC 5.1.3.4
   L-Ribulose 5-phosphate <-> D-Xylulose 5-phosphate  (cytosol)
   Genes: araD or ulaF or sgbE

75. Aldehyde dehydrogenase (butanal, NAD)
   Butanal + NAD+ + H2O -> 2 H+ + Butyrate (n-C4:0) + NADH  (cytosol)

76. Acetyl-CoA:butyrate-CoA transferase, EC 2.8.3.8
   Acetyl-CoA + Butyrate (n-C4:0) -> Acetate + Butanoyl-CoA  (cytosol)
   Genes: atoA and atoD

77. Cinnamate dioxygenase, EC 1.14.12.19
   H+ + O2 + Trans-Cinnamate + NADH -> NAD+ + Cis-3-(3-carboxyethenyl)-3,5-cyclohexadiene-1,2-diol  (cytosol)
   Genes: hcaD and hcaE and hcaC and hcaF

78. 2,3-dihydroxycinnamate dehydrogenase, EC 1.3.1.87
   NAD+ + Cis-3-(3-carboxyethenyl)-3,5-cyclohexadiene-1,2-diol -> H+ + 2,3-dihydroxicinnamic acid + NADH  (cytosol)
   Genes: hcaB

79. 2,3-dihydroxycinnamate 1,2-dioxygenase, EC 1.13.11.16
   O2 + 2,3-dihydroxicinnamic acid -> H+ + 2-hydroxy-6-ketononatrienedioate  (cytosol)
   Genes: mhpB

80. 2-hydroxy-6-ketononotrienedioate hydrolase, EC 3.7.1.14
   2-hydroxy-6-ketononatrienedioate + H2O -> H+ + Fumarate + 2-Oxopent-4-enoate  (cytosol)
   Genes: mhpC

81. 2-oxopent-4-enoate hydratase, EC 4.2.1.80
   H2O + 2-Oxopent-4-enoate -> 4-Hydroxy-2-oxopentanoate  (cytosol)
   Genes: mhpD

82. 4-hydroxy-2-oxopentanoate aldolase, EC 4.1.2, 4.1.2.n4, 4.1.3.39
   4-Hydroxy-2-oxopentanoate -> Pyruvate + Acetaldehyde  (cytosol)
   Genes: mhpE

83. Aldehyde dehydrogenase (acetaldehyde, NADP), EC 1.2.1.-, 1.2.1.4, 1.2.1.5
   NADP+ + H2O + Acetaldehyde -> 2 H+ + Acetate + NADPH  (cytosol)
   Genes: aldB or yqhD or yghA or ybbO or ahr

84. Galactitol-1-phosphate dehydrogenase, EC 1.1.1.251, 1.1.1.
   NAD+ + Galactitol 1-phosphate <-> H+ + D-Tagatose 6-phosphate + NADH  (cytosol)
   Genes: gatD

85. Phosphofructokinase, EC 2.7.1.11, 2.7.1.144, 2.7.1.56
   D-Tagatose 6-phosphate + ATP -> H+ + ADP + D-Tagatose 1,6-biphosphate  (cytosol)
   Genes: pfkA

86. Mannonate oxidoreductase, EC 1.1.1.57
   NAD+ + D-Mannonate <-> H+ + D-Fructuronate + NADH  (cytosol)
   Genes: uxuB

87. Glucuronate isomerase (D-glucuronate), EC 5.3.1.12
   D-Glucuronate <-> D-Fructuronate  (cytosol)
   Genes: uxaC

88. Tagaturonate reductase, EC 1.1.1.58
   NAD+ + D-Altronate <-> H+ + D-Tagaturonate + NADH  (cytosol)
   Genes: uxaB

89. Glucuronate isomerase (D-galacturonate), EC 5.3.1.12
   D-Galacturonate <-> D-Tagaturonate  (cytosol)
   Genes: uxaC

90. Phosphoglycolate phosphatase, EC 3.1.3.18
   2-Phosphoglycolate + H2O -> Glycolate + Phosphate  (cytosol)
   Genes: gph

91. Glycolate oxidase
   Glycolate + Ubiquinone-8 -> Glyoxylate + Ubiquinol-8  (cytosol)
   Genes: glcD and glcE and glcF

92. Glycolate oxidase
   Glycolate + Menaquinone 8 -> Glyoxylate + Menaquinol 8  (cytosol)
   Genes: glcD and glcE and glcF

93. Glycolate oxidase
   Glycolate + 2-Demethylmenaquinone 8 -> Glyoxylate + 2-Demethylmenaquinol 8  (cytosol)
   Genes: glcD and glcE and glcF

94. L(+)-tartrate dehydratase, EC 4.2.1.32
   L-tartrate -> H2O + Oxaloacetate  (cytosol)
   Genes: ttdB and ttdA

95. 2,5-diketo-D-gluconate reductase (NADPH), EC 1.1.1, 1.1.1.215
   H+ + 2,5-diketo-D-gluconate + NADPH -> NADP+ + 5-Dehydro-D-gluconate  (cytosol)
   Genes: ghrB

96. L-idonate 5-dehydrogenase, EC 1.1.1.264, 1.1.1.366
   H+ + 5-Dehydro-D-gluconate + NADH <-> NAD+ + L-Idonate  (cytosol)
   Genes: idnD

97. L-indonate 5-dehydrogenase (NADP), EC 1.1.1.264
   H+ + 5-Dehydro-D-gluconate + NADPH -> L-Idonate + NADP+  (cytosol)
   Genes: idnD

98. 5-dehydro-D-gluconate reductase, EC 1.1.1, 1.1.1.69
   H+ + 5-Dehydro-D-gluconate + NADPH -> D-Gluconate + NADP+  (cytosol)
   Genes: idnO

99. Gluconokinase, EC 2.7.1.12
   ATP + D-Gluconate -> H+ + ADP + 6-Phospho-D-gluconate  (cytosol)
   Genes: gntK or idnK

100. Phosphogluconate phosphatase
   6-Phospho-D-gluconate + H2O -> Phosphate + D-Gluconate  (cytosol)
   Genes: yieH or yqaB

101. 5-keto-D-gluconate 5-reductase
   NAD+ + D-Gluconate <-> H+ + 5-Dehydro-D-gluconate + NADH  (cytosol)
   Genes: kduD or idnO

102. N-Acetylneuraminate lyase, EC 4.1.3.3
   N-Acetylneuraminate -> N-Acetyl-D-mannosamine + Pyruvate  (cytosol)
   Genes: nanA

103. N-acetyl-D-mannosamine kinase, EC 2.7.1.60
   ATP + N-Acetyl-D-mannosamine -> H+ + ADP + N-Acetyl-D-mannosamine 6-phosphate  (cytosol)
   Genes: nanK

104. N-acetylmannosamine 6-phosphate epimerase, EC 5.1.3.9
   N-Acetyl-D-mannosamine 6-phosphate <-> N-Acetyl-D-glucosamine 6-phosphate  (cytosol)
   Genes: nanE

105. N-acetylglucosamine-6-phosphate deacetylase, EC 3.5.1.25
   N-Acetyl-D-glucosamine 6-phosphate + H2O -> Acetate + D-Glucosamine 6-phosphate  (cytosol)
   Genes: nagA

106. Glucosamine-6-phosphate deaminase, EC 3.5.99.6
   H2O + D-Glucosamine 6-phosphate -> Ammonium + D-Fructose 6-phosphate  (cytosol)
   Genes: nagB

107. Arbutin 6-phosphate glucohydrolase, EC 3.2.1.86
   Arbutin 6-phosphate + H2O -> D-Glucose 6-phosphate + Hydroquinone  (cytosol)
   Genes: bglA or bglB or ascB

108. Adenosine hydrolase, EC 3.2.2.1, 3.2.2.7, 3.2.2.8
   Adenosine + H2O -> D-Ribose + Adenine  (cytosol)
   Genes: rihC

109. Fructose-1-phosphate kinase, EC 2.7.1.56
   D-Fructose 1-phosphate + ATP -> H+ + ADP + D-Fructose 1,6-bisphosphate  (cytosol)
   Genes: fruK

110. 2,3 dioxo-L-gulonate reductase, EC 1.1.1.130
   H+ + 2,3-Dioxo-L-gulonate + NADH -> NAD+ + 3-Dehydro-L-gulonate  (cytosol)
   Genes: yiaK

111. 3-keto-L-gulonate kinase, EC 2.7.1.53
   ATP + 3-Dehydro-L-gulonate -> H+ + 3-keto-L-gulonate-6-phosphate + ADP  (cytosol)
   Genes: lyxK

112. 3-keto-L-gulonate 6-phosphate decarboxylase, EC 4.1.1.85
   H+ + 3-keto-L-gulonate-6-phosphate -> L-Xylulose 5-phosphate + CO2  (cytosol)
   Genes: ulaD or sgbH

113. L-xylulose 5-phosphate 3-epimerase, EC 5.-.-.-, 5.1.3.22
   L-Xylulose 5-phosphate -> L-Ribulose 5-phosphate  (cytosol)
   Genes: ulaE or sgbU

114. 2,5-diketo-D-gluconate reductase
   H+ + 2,5-diketo-D-gluconate + NADPH -> 2-Dehydro-L-gulonate + NADP+  (cytosol)
   Genes: dkgA or dkgB

115. 2-dehydro-L-gulonate reductase (NADPH)
   H+ + 2-Dehydro-L-gulonate + NADPH -> L-Idonate + NADP+  (cytosol)
   Genes: ghrB

116. 2-dehydro-L-gulonate reductase (NADH)
   H+ + 2-Dehydro-L-gulonate + NADH -> NAD+ + L-Idonate  (cytosol)
   Genes: ghrB

117. 2-Dehydro-L-gulonate reductase to gluconate (NADH)
   H+ + 2-Dehydro-L-gulonate + NADH -> NAD+ + D-Gluconate  (cytosol)
   Genes: ghrB

118. 2-Dehydro-L-gulonate reductase to gluconate (NADPH)
   H+ + 2-Dehydro-L-gulonate + NADPH -> D-Gluconate + NADP+  (cytosol)
   Genes: ghrB

119. L-arabinose isomerase, EC 5.3.1.4, 5.3.1.5
   L-Arabinose <-> L-Ribulose  (cytosol)
   Genes: araA

120. L-ribulokinase (L-ribulose), EC 2.7.1.16
   ATP + L-Ribulose -> H+ + ADP + L-Ribulose 5-phosphate  (cytosol)
   Genes: araB

121. A-galactosidase (melibiose), EC 3.2.1.22
   H2O + Melibiose -> D-Glucose + D-Galactose  (cytosol)
   Genes: melA

122. L-fucose isomerase, EC 5.3.1.3
   L-Fucose <-> L-fuculose  (cytosol)
   Genes: fucI

123. L-fuculokinase, EC 2.7.1.51
   ATP + L-fuculose -> H+ + ADP + L-Fuculose 1-phosphate  (cytosol)
   Genes: fucK

124. 3-(3-hydroxy-phenyl)propionate hydroxylase, EC 1.14.13.127
   H+ + O2 + 3-(3-hydroxy-phenyl)propionate + NADH -> 3-(2,3-Dihydroxyphenyl)propanoate + NAD+ + H2O  (cytosol)
   Genes: mhpA

125. 2,3-dihydroxypheylpropionate 1,2-dioxygenase, EC 1.13.11.16
   3-(2,3-Dihydroxyphenyl)propanoate + O2 -> H+ + 2-Hydroxy-6-oxonona-2,4-diene-1,9-dioate  (cytosol)
   Genes: mhpB

126. 2-hydroxy-6-ketonona-2,4-dienedioic acid hydrolase, EC 3.7.1.14
   H2O + 2-Hydroxy-6-oxonona-2,4-diene-1,9-dioate -> H+ + Succinate + 2-Oxopent-4-enoate  (cytosol)
   Genes: mhpC

127. L-ascorbate 6-phosphate lactonase, EC 3.1.1, 3.1.1.-
   L-ascorbate-6-phosphate + H2O -> H+ + 3-keto-L-gulonate-6-phosphate  (cytosol)
   Genes: ulaG

128. 2-O-alpha-mannosyl-6-phosphate-D-glycerate hydrolase, EC 3.2.1.170
   2(alpha-D-Mannosyl-6-phosphate)-D-glycerate + H2O -> D-Mannose 6-phosphate + (R)-Glycerate  (cytosol)
   Genes: mngB

129. Tartronate semialdehyde reductase, EC 1.1.1, 1.1.1.60
   H+ + 2-Hydroxy-3-oxopropanoate + NADH <-> NAD+ + (R)-Glycerate  (cytosol)
   Genes: glxR or garR

130. Ureidoglycolate dehydrogenase, EC 1.1.1.154, 1.1.1.350
   NAD+ + (-)-Ureidoglycolate -> H+ + Oxalureate + NADH  (cytosol)
   Genes: allD

131. N-acetylmuramate 6-phosphate hydrolase, EC 4.2.1.126
   N-acetylmuramate 6-phosphate + H2O -> N-Acetyl-D-glucosamine 6-phosphate + D-Lactate  (cytosol)
   Genes: murQ

132. Cytidine hydrolase, EC 3.2.2.3, 3.2.2.8
   Cytidine + H2O -> D-Ribose + Cytosine  (cytosol)
   Genes: rihB or rihA or rihC

133. Taurine dioxygenase, EC 1.14.11.17
   2-Oxoglutarate + O2 + Taurine -> H+ + Sulfite + Aminoacetaldehyde + Succinate + CO2  (cytosol)
   Genes: tauD

134. Phosphopentomutase 2 (deoxyribose), EC 5.4.2.7
   2-Deoxy-D-ribose 1-phosphate <-> 2-Deoxy-D-ribose 5-phosphate  (cytosol)
   Genes: deoB

135. Deoxyribose-phosphate aldolase, EC 4.1.2.4
   2-Deoxy-D-ribose 5-phosphate -> Glyceraldehyde 3-phosphate + Acetaldehyde  (cytosol)
   Genes: deoC

136. Glucarate dehydratase, EC 4.2.1.40
   D-Glucarate -> 5-Dehydro-4-deoxy-D-glucarate + H2O  (cytosol)
   Genes: gudX or gudD

137. 5-dehydro-4-deoxyglucarate aldolase, EC 4.1.2.20
   5-Dehydro-4-deoxy-D-glucarate -> 2-Hydroxy-3-oxopropanoate + Pyruvate  (cytosol)
   Genes: garL

138. Hydroxypyruvate isomerase, EC 5.3.1.22
   Hydroxypyruvate <-> 2-Hydroxy-3-oxopropanoate  (cytosol)
   Genes: hyi

139. Phenylpropanoate Dioxygenase, EC 1.14.12.19
   H+ + O2 + Phenylpropanoate + NADH -> NAD+ + Cis-3-(3-carboxyethyl)-3,5-cyclohexadiene-1,2-diol  (cytosol)
   Genes: hcaD and hcaE and hcaC and hcaF

140. 2,3-dihydroxyphenylpropionate dehydrogenase, EC 1.3.1.87
   NAD+ + Cis-3-(3-carboxyethyl)-3,5-cyclohexadiene-1,2-diol -> H+ + 3-(2,3-Dihydroxyphenyl)propanoate + NADH  (cytosol)
   Genes: hcaB

141. 3-hydroxycinnamate hydroxylase, EC 1.14.13.127
   H+ + O2 + 3-hydroxycinnamic acid + NADH -> NAD+ + 2,3-dihydroxicinnamic acid + H2O  (cytosol)
   Genes: mhpA

142. Phytase (periplasm)
   6 H2O + Myo-Inositol hexakisphosphate -> Myo-Inositol + 6 Phosphate  (periplasm)
   Genes: appA

143. Alpha,alpha-trehalase (periplasm), EC 3.2.1.28
   H2O + Trehalose -> 2 D-Glucose  (periplasm)
   Genes: treA

144. Lyxose isomerase, EC 5.3.1.-
   L-Lyxose -> L-Xylulose  (cytosol)
   Genes: rhaA

145. L-xylulokinase, EC 2.7.1.53
   ATP + L-Xylulose -> H+ + ADP + L-Xylulose 5-phosphate  (cytosol)
   Genes: araB or lyxK

146. Uridine hydrolase, EC 3.2.2.3
   Uridine + H2O -> D-Ribose + Uracil  (cytosol)
   Genes: rihB or rihA or rihC

147. Malate decarboxylating oxidoreductase (decarboxylating), EC 1.1.1.83
   NAD+ + D-Malate -> Pyruvate + NADH + CO2  (cytosol)
   Genes: dmlA

148. Aldose-1-epimerase, EC 5.1.3.3
   Beta D-Galactose -> D-Galactose  (periplasm)
   Genes: galM

149. 2,3-diaminopropionate amonnia lyase, EC 4.3.1.15
   2,3-diaminopropionate + H2O -> 2 Ammonium + Pyruvate  (cytosol)
   Genes: ygeX

150. B-galactosidase, EC 3.2.1.108, 3.2.1.23
   H2O + Lactose -> D-Galactose + D-Glucose  (periplasm)
   Genes: bglX

151. UDPgalactose pyrophosphohydrolase, EC 3.6.1.45
   H2O + UDPgalactose -> Alpha-D-Galactose 1-phosphate + 2 H+ + UMP  (periplasm)
   Genes: ushA

152. D-galactose 1-phosphatase, EC 3.1.3.94
   H2O + Alpha-D-Galactose 1-phosphate -> D-Galactose + Phosphate  (periplasm)
   Genes: agp

153. UDP-N-acetyl-D-glucosamine pyrophosphohydrolase (periplasm), EC 3.6.1.45
   H2O + UDP-N-acetyl-D-glucosamine -> 2 H+ + N-Acetyl-D-glucosamine 1-phosphate + UMP  (periplasm)
   Genes: ushA

154. N-acetyl-D-glucosamine 1-phosphatase (periplasm), EC 3.1.3.10
   H2O + N-Acetyl-D-glucosamine 1-phosphate -> N-Acetyl-D-glucosamine + Phosphate  (periplasm)

155. UDP-N-acetyl-D-galactosamine pyrophosphohydrolase (periplasm), EC 3.6.1.45
   H2O + UDP-N-acetyl-D-galactosamine -> 2 H+ + N-Acetyl-D-galactosamine 1-phosphate + UMP  (periplasm)
   Genes: ushA

156. N-acetyl-D-galactosamine 1-phosphatase (periplasm), EC 3.1.3.10
   H2O + N-Acetyl-D-galactosamine 1-phosphate -> N-Acetyl-D-galactosamine + Phosphate  (periplasm)

157. UDP-D-glucuronate pyrophosphohydrolase (periplasm)
   H2O + UDP-D-glucuronate -> 2 H+ + D-Glucuronate 1-phosphate + UMP  (periplasm)
   Genes: ushA

158. Glucuronate 1-phosphate phosphatase (periplasm)
   H2O + D-Glucuronate 1-phosphate -> D-Glucuronate + Phosphate  (periplasm)

159. L-fucose isomerase, EC 5.3.1.3
   D Arabinose <-> D-Ribulose  (cytosol)
   Genes: fucI

160. Ribose 5-phosphate phosphatase
   H2O + Alpha-D-Ribose 5-phosphate -> D-Ribose + Phosphate  (periplasm)
   Genes: aphA or phoA

161. Alpha-amylase
   1,4-alpha-D-glucan -> Maltohexaose  (cytosol)
   Genes: amyA

162. Alpha-amylase (periplasm)
   1,4-alpha-D-glucan -> Maltohexaose  (periplasm)
   Genes: malS

163. Ribose 1-phosphokinase
   Alpha-D-Ribose 1-phosphate + ATP -> H+ + D-Ribose 1,5-bisphosphate + ADP  (cytosol)

164. Ribose-1,5-bisphosphokinase, EC 2.7.4.23
   D-Ribose 1,5-bisphosphate + ATP -> ADP + 5-Phospho-alpha-D-ribose 1-diphosphate  (cytosol)
   Genes: phnN

165. Allose kinase, EC 2.7.1.55
   D-Allose + ATP -> H+ + ADP + D-Allose 6-phosphate  (cytosol)
   Genes: alsK

166. Allose 6-phosphate isomerase, EC 5.3.1.6
   D-Allose 6-phosphate <-> Allulose 6-phosphate  (cytosol)
   Genes: rpiB

167. Propane-1,2-diol:NADP+ 1-oxidoreductase, EC 1.1.1
   H+ + NADPH + D-Lactaldehyde -> (R)-Propane-1,2-diol + NADP+  (cytosol)
   Genes: yahK

168. Galactarate dehydratase, EC 4.2.1.42
   D-Galactarate -> 5-Dehydro-4-deoxy-D-glucarate + H2O  (cytosol)
   Genes: garD

169. 2,5-diketo-D-gluconate reductase (NADH)
   H+ + 2,5-diketo-D-gluconate + NADH -> NAD+ + 5-Dehydro-D-gluconate  (cytosol)
   Genes: ghrB

170. Glycerol 2-phosphate phosphatase (periplasmic), EC 3.1.3.19
   H2O + Glycerol 2-phosphate -> Glycerol + Phosphate  (periplasm)
   Genes: aphA or phoA

171. 2-Oxobutanoate formate lyase, EC 2.3.1, 2.3.1.54
   2-Oxobutanoate + CoA -> Propanoyl-CoA + Formate  (cytosol)
   Genes: ((pflA and pflB) and grcA) or (pflA and pflB) or (pflA and tdcE)

172. Formyl-CoA Transferase, EC 2.8.3.16
   Oxalate + Formyl-CoA(4-) <-> Oxalyl-CoA + Formate  (cytosol)
   Genes: frc

173. Oxalyl-CoA decarboxylase, EC 4.1.1.8
   H+ + Oxalyl-CoA -> Formyl-CoA(4-) + CO2  (cytosol)
   Genes: oxc

174. UDPglucose pyrophosphohydrolase, EC 3.6.1.45, 3.6.1.8, 3.6.1.9
   H2O + UDPglucose -> 2 H+ + D-Glucose 1-phosphate + UMP  (periplasm)
   Genes: ushA

175. Aldehyde dehydrogenase (propanal, NADP)
   NADP+ + H2O + Propanal -> 2 H+ + Propionate (n-C3:0) + NADPH  (cytosol)
   Genes: aldB or ahr or yqhD

176. Galactonate dehydratase, EC 4.2.1.140, 4.2.1.6
   D-Galactonate -> H2O + 2-Dehydro-3-deoxy-D-galactonate  (cytosol)
   Genes: dgoD

177. 2-dehydro-3-deoxygalactonokinase, EC 2.7.1.178, 2.7.1.58
   ATP + 2-Dehydro-3-deoxy-D-galactonate -> H+ + ADP + 2-Dehydro-3-deoxy-D-galactonate 6-phosphate  (cytosol)
   Genes: dgoK

178. 2 deoxyglucose 6 phosphatase, EC 3.1.3.68
   2 Deoxy D glucose 6 phosphate + H2O -> Phosphate + 2 Deoxy D glucose  (cytosol)
   Genes: yigL or hxpB or hxpA or cof

179. 6-phospho-beta-glucosidase
   6-Phospho-beta-D-glucosyl-(1,4)-D-glucose + H2O -> D-Glucose + D-Glucose 6-phosphate  (cytosol)
   Genes: chbF or ascB or bglB

180. Fructoselysine 3-epimerase
   Psicoselysine <-> Fructoselysine  (cytosol)
   Genes: frlC

181. Fructoselysine Kinase
   ATP + Fructoselysine -> H+ + Fructoselysine Phosphate + ADP  (cytosol)
   Genes: frlD

182. D(-)-tartrate dehydratase, EC 4.2.1.81
   D-tartrate -> H2O + Oxaloacetate  (cytosol)
   Genes: fumB

183. L-galactonate oxidoreductase, EC 1.1.1.
   NAD+ + L-Galactonate -> H+ + D-Tagaturonate + NADH  (cytosol)
   Genes: lgoD

184. 3,5-cyclic-nucleotide phosphodiesterase
   Cyclic diguanosine monophosphate + H2O -> H+ + 5-Phosphoguanylyl(3->5)guanosine  (cytosol)
   Genes: pdeF or dosP or pdeH or pdeR or pdeL

185. Aldehyde dehydrogenase (phenylacetaldehyde, NAD), EC 1.2.1.39, 1.2.1.5
   NAD+ + Phenylacetaldehyde + H2O <-> 2 H+ + Phenylacetic acid + NADH  (cytosol)
   Genes: feaB

186. Phenylacetate-CoA ligase, EC 6.2.1.30
   Phenylacetic acid + ATP + CoA -> Phenylacetyl-CoA + Diphosphate + AMP  (cytosol)
   Genes: paaK

187. Ring 1,2-phenylacetyl-CoA epoxidase (NADPH)
   H+ + Phenylacetyl-CoA + O2 + NADPH -> NADP+ + H2O + Ring 1,2-epoxyphenylacetyl-CoA  (cytosol)
   Genes: paaD and paaA and paaE and paaB and paaC

188. Ring 1,2-epoxyphenylacetyl-CoA isomerase (oxepin-CoA forming)
   Ring 1,2-epoxyphenylacetyl-CoA <-> 2-oxepin-2(3H)-ylideneacetyl-CoA  (cytosol)
   Genes: paaG

189. Oxepin-CoA hydrolase/ 3-oxo-5,6-dehydrosuberyl-CoA semialdehyde dehydrogenase (NADP+)
   NADP+ + 2 H2O + 2-oxepin-2(3H)-ylideneacetyl-CoA -> 2 H+ + 3-oxo-5,6-dehydrosuberyl-CoA + NADPH  (cytosol)
   Genes: paaZ

190. 3-oxo-5,6-dehydrosuberyl-CoA thiolase, EC 2.3.1.223
   3-oxo-5,6-dehydrosuberyl-CoA + CoA -> Acetyl-CoA + 2,3-dehydroadipyl-CoA  (cytosol)
   Genes: paaJ and paaG

191. 2,3-dehydroadipyl-CoA hydratase, EC 4.2.1.17
   H2O + 2,3-dehydroadipyl-CoA <-> (3S)-3-Hydroxyadipyl-CoA  (cytosol)
   Genes: paaF

192. 3-hydroxyadipyl-CoA dehydrogenase (NAD+), EC 1.1.1.157, 1.1.1.35
   NAD+ + (3S)-3-Hydroxyadipyl-CoA <-> H+ + 3-Oxoadipyl-CoA + NADH  (cytosol)
   Genes: paaH

193. 3-oxoadipyl-CoA thiolase, EC 2.3.1.16, 2.3.1.174
   3-Oxoadipyl-CoA + CoA -> Acetyl-CoA + Succinyl-CoA  (cytosol)
   Genes: paaJ

194. Acetyl-CoA:acetoacetyl-CoA transferase, EC 2.8.3.8, 2.8.3.9
   Acetyl-CoA + Acetoacetate -> Acetate + Acetoacetyl-CoA  (cytosol)
   Genes: (atoA and atoD) or ydiF

195. Acetyl-CoA:hexanoate-CoA transferase, EC 2.8.3.8
   Acetyl-CoA + Hexanoate (n-C6:0) -> Acetate + Hexanoyl-CoA (n-C6:0CoA)  (cytosol)
   Genes: atoA and atoD

196. Phenylacetyl-CoA thioesterase
   Phenylacetyl-CoA + H2O -> H+ + Phenylacetic acid + CoA  (cytosol)
   Genes: paaI

197. 1,3-propanediol dehydrogenase
   H+ + 3-Hydroxypropanal + NADPH <-> 1,3-Propanediol + NADP+  (cytosol)
   Genes: yqhD

198. Glycerol-2-phosphate phosphatase, EC 3.1.3.19
   Glycerol 2-phosphate + H2O -> Phosphate + Glycerol  (cytosol)
   Genes: suhB

199. D-xylonate dehydratase
   D-Xylonate <-> H2O + 2-dehydro-3-deoxy-D-arabinonate  (cytosol)
   Genes: yagF or yjhG

200. 1-O-Methyl-Beta-D-glucuronidase
   1-O-methyl-Beta-D-glucuronate + H2O -> D-Glucuronate + Methanol  (cytosol)
   Genes: uidA

201. Myo-Inositol:oxygen oxidoreductase, EC 1.13.99.1
   O2 + Myo-Inositol <-> H+ + D-Glucuronate + H2O  (cytosol)
   Genes: yhiJ

202. 2-hydroxyethyldisulfide reductase
   2 Reduced glutathione + 2-hydroxyethyldisulfide -> 2 Mercaptoethanol + Oxidized glutathione  (cytosol)
   Genes: yghU or yfcG

203. 7-?-hydroxysteroid dehydrogenase
   NAD+ + Cholate c -> H+ + 3?,12?-dihydroxy-7-oxo-5?-cholan-24-oate + NADH  (cytosol)
   Genes: hdhA

204. Phenylhydantoinase
   Phenylhydantoin + H2O -> Phenylureidoacetic acid  (cytosol)
   Genes: hyuA

205. Dihydropteridine reductase, EC 1.5.1.34
   3 H+ + NADPH + 6,7-Dihydropteridine -> 5,6,7,8-tetrahydropteridine + NADP+  (cytosol)
   Genes: nfsB

206. Dihydropteridine reductase (NADH), EC 1.5.1.34
   3 H+ + 6,7-Dihydropteridine + NADH -> NAD+ + 5,6,7,8-tetrahydropteridine  (cytosol)
   Genes: nfsB

207. Hydroxyphenylacetyl-CoA thioesterase
   3,4-dihydroxyphenylacetyl-CoA + H2O -> H+ + 3-4-Dihydroxyphenylacetate + CoA  (cytosol)
   Genes: paaI

208. Chito-oligosaccharide mono-deacetylase
   Diacetylchitobiose-6-phosphate + H2O -> Acetate + N-monoacetylchitobiose 6'-phosphate  (cytosol)
   Genes: chbG

209. Monoacetylchitobiose-6-phosphate hydrolase
   N-monoacetylchitobiose 6'-phosphate + H2O -> N-Acetyl-D-glucosamine 6-phosphate + D-Glucosamine  (cytosol)
   Genes: chbF

210. NADPH-dependent curcumin reductase
   H+ + Curcumin + NADPH -> NADP+ + Dihydrocurcumin  (cytosol)
   Genes: curA

211. NADPH-dependent dihydrocurcumin reductase
   H+ + NADPH + Dihydrocurcumin -> NADP+ + Tetrahydrocurcumin  (cytosol)
   Genes: curA

212. Erythrose-4-phosphate phosphatase
   D-Erythrose 4-phosphate + H2O -> Phosphate + D-erythrose  (cytosol)
   Genes: ybiV or hxpA or yqaB or yigL or hxpB

213. Ribulose-5-Phosphate Phosphatase
   D-Ribulose 5-phosphate + H2O -> D-Ribulose + Phosphate  (cytosol)
   Genes: hxpA

214. 3-phosphohydroxypyruvate phosphatase
   H2O + 3-Phosphohydroxypyruvate -> Phosphate + Hydroxypyruvate  (cytosol)
   Genes: nudL

215. Hydroxypyruvate reductase (NADPH), EC 1.1.1, 1.1.1.79, 1.1.1.81
   H+ + Hydroxypyruvate + NADPH -> NADP+ + (R)-Glycerate  (cytosol)
   Genes: ghrA or ghrB

216. Hydroxypyruvate reductase (NADH), EC 1.1.1.26, 1.1.1.29, 1.1.1.81
   H+ + Hydroxypyruvate + NADH -> NAD+ + (R)-Glycerate  (cytosol)
   Genes: ghrA or ghrB

217. ?-D-ribose 1-methylphosphonate 5-triphosphate synthase
   Methylphosphonic acid + ATP -> ?-D-ribose-1-methylphosphonate-5-triphosphate + Adenine  (cytosol)
   Genes: phnL and phnH and phnI and phnG

218. RPnTP hydrolase
   ?-D-ribose-1-methylphosphonate-5-triphosphate + H2O -> H+ + ?-D-ribose-1-methylphosphonate 5-phosphate + Diphosphate  (cytosol)
   Genes: phnM

219. Carbon-phosphorous lyase
   ?-D-ribose-1-methylphosphonate 5-phosphate -> 5-phospho-?-D-ribose 1,2-cyclic phosphate + Methane  (cytosol)
   Genes: phnJ

220. 5-phospho-?-D-ribosyl 1,2-cyclic phosphate phosphodiesterase
   H2O + 5-phospho-?-D-ribose 1,2-cyclic phosphate -> H+ + D-Ribose 1,5-bisphosphate  (cytosol)
   Genes: phnP

221. D-fructose 1-phosphate phosphatase
   D-Fructose 1-phosphate + H2O -> D-Fructose + Phosphate  (cytosol)
   Genes: yqaB or hxpA or ybiV or yidA

222. 3-Hydroxypropanal Dehydrogenase
   NAD+ + 3-Hydroxypropanal + H2O -> 2 H+ + NADH + 3-Hydroxypropanoate  (cytosol)
   Genes: puuC

223. 2-hydroxycyclohepta-1,4,6-triene-1-carboxyl-CoA thioesterase
   2-hydroxycyclohepta-1,4,6-triene-1-carboxyl-CoA + H2O -> 2-hydroxycyclohepta-1,4,6-triene-1-carboxylate + CoA  (cytosol)
   Genes: paaY

224. L-rhamnonate dehydratase
   L-rhamnonate <-> 2-dehydro-3-deoxy-L-rhamnonate + H2O  (cytosol)
   Genes: rhmD

225. Sulfoquinovosidase
   1-(?-D-sulfoquinovosyl)glycerol + H2O -> Sulphoquinovose + Glycerol  (cytosol)
   Genes: yihQ

226. Sulfoquinovose isomerase
   Sulphoquinovose -> 6-deoxy-6-sulphofructose  (cytosol)
   Genes: yihS

227. 6-deoxy-6-sulfofructose kinase
   6-deoxy-6-sulphofructose + ATP -> H+ + ADP + 6-deoxy-6-sulphofructose 1-phosphate  (cytosol)
   Genes: yihV

228. 6-deoxy-6-sulfofructose-1-phosphate aldolase
   6-deoxy-6-sulphofructose 1-phosphate -> Dihydroxyacetone phosphate + Sulpholactaldehyde  (cytosol)
   Genes: yihT

229. 3-sulfolactaldehyde reductase
   H+ + Sulpholactaldehyde + NADH -> NAD+ + 2,3-Dihydroxypropane-1-sulfonate  (cytosol)
   Genes: yihU

230. Gamma-glutamyl-gamma aminobutyric acid dehydrogenase, EC 1.2.1.-
   NADP+ + H2O + Gamma-glutamyl-gamma-butyraldehyde <-> Gamma-glutamyl-gamma aminobutyric acid + 2 H+ + NADPH  (cytosol)
   Genes: puuC

231. Gamma-glutamyl-gamma-aminobutyric acid hydrolase, EC 3.5.1.94
   Gamma-glutamyl-gamma aminobutyric acid + H2O -> L-Glutamate + 4-Aminobutanoate  (cytosol)
   Genes: puuD

232. Gamma glutamyl putrescine synthase, EC 6.3.1.11
   ATP + L-Glutamate + Putrescine -> H+ + ADP + Phosphate + Gamma-glutamyl-putrescine  (cytosol)
   Genes: puuA

233. Gamma glutamyl putrescine oxidase
   O2 + Gamma-glutamyl-putrescine + H2O -> Ammonium + Hydrogen peroxide + Gamma-glutamyl-gamma-butyraldehyde  (cytosol)
   Genes: puuB